SRR9222316.asm1 (Gibbons-Lab/2021_microbiome_course_data): Reactions with no subsystem
Organism: an organism or community that the file does not name
45 reactions and 31 genes.

1. Aryl alcohol dehydrogenase (AALDH)
   NADH + Phenylacetaldehyde ⇌ NAD+ + Phenylethyl alcohol  (cytosol)
   Genes: k141_76_87

2. Acyl-CoA dehydrogenase (dodecanoyl-CoA) (ACOAD5)
   Dodecanoyl-CoA (n-C12:0CoA) + NAD+ → Trans-Dodec-2-enoyl-CoA + H+ + NADH  (cytosol)

3. Acetyl diaminopimelate deacetylase (ADPDS)
   N6 Acetyl LL 2 6 diaminoheptanedioate + H2O + H+ → LL-2,6-Diaminoheptanedioate + Acetate  (cytosol)
   Genes: k141_74_34

4. Metb1 (rev) (METB2)
   O Acetyl L homoserine + L-Cysteine ⇌ Acetate + L-Cystathionine + H+  (cytosol)
   Genes: k141_57_197

5. Phosphoribosylaminoimidazole carboxylase (AIRCra)
   5-amino-1-(5-phospho-D-ribosyl)imidazole + ATP + CO2 + H2O → 5-Carboxyamino-1-(5-phospho-D-ribosyl)imidazole + ADP + 2 H+ + Phosphate  (cytosol)
   Genes: k141_68_19

6. Phosphoribosylaminoimidazole carboxymutase (AIRCrb)
   5-Carboxyamino-1-(5-phospho-D-ribosyl)imidazole → 5-amino-1-(5-phospho-D-ribosyl)imidazole-4-carboxylate  (cytosol)
   Genes: k141_68_20

7. Alcohol dehydrogenase  forward rxn  ethanol   acetaldehyde (ALCDpp)
   Ethanol + Pyrroloquinoline-quinone → Acetaldehyde + Reduced pyrroloquinoline-quinone  (periplasm)

8. Anthranilate synthase (NH3) (ANSN)
   Chorismate + Ammonia → Anthranilate + H2O + Pyruvate  (cytosol)
   Genes: k141_26_32 and k141_26_33

9. Pyruvate acetaldehydetransferase (decarboxylating) (ACLSa_1)
   2 H+ + Pyruvate + Thiamine diphosphate → 2-(alpha-Hydroxyethyl)thiamine diphosphate + CO2  (cytosol)
   Genes: k141_27_2 and k141_27_3 and k141_76_124

10. 2-aceto-2-hydroxybutanoate synthase (ACHBS2)
   2-(alpha-Hydroxyethyl)thiamine diphosphate + 2-Oxobutanoate → (S)-2-Aceto-2-hydroxybutanoate + H+ + Thiamine diphosphate  (cytosol)
   Genes: k141_27_2 and k141_27_3 and k141_76_124

11. PDC
   2-(alpha-Hydroxyethyl)thiamine diphosphate ⇌ Acetaldehyde + Thiamine diphosphate  (cytosol)

12. Biomass reaction (Growth)
   0.000223 10-Formyltetrahydrofolate + 0.513689 L-Alanine + 0.000223 S-Adenosyl-L-methionine + 0.295792 L-Arginine + 0.241055 L-Asparagine + 0.241055 L-Aspartate + 54.1248 ATP + 0.005205 Calcium + 0.005205 Chloride + 0.000576 CoA + 0.0001 Co2+ + 0.133508 CTP + 0.000709 Copper + 0.09158 L-Cysteine + 0.026166 DATP + 0.027017 DCTP + 0.027017 DGTP + 0.026166 DTTP + 0.000223 FAD + 0.006715 Fe2+ + 0.007808 Iron (Fe3+) + 0.26316 L-Glutamine + 0.26316 L-Glutamate + 0.612638 Glycine + 0.215096 GTP + 48.6015 H2O + 0.094738 L-Histidine + 0.290529 L-Isoleucine + 0.195193 Potassium + 0.450531 L-Leucine + 0.343161 L-Lysine + 0.153686 L-Methionine + 0.008675 Magnesium + 0.000223 5,10-Methylenetetrahydrofolate + 0.000691 Manganese + 0.0001 Menaquinol 8 + 0.001831 NAD+ + 0.000447 NADP+ + 0.185265 L-Phenylalanine + 0.221055 L-Proline + 0.000223 Pyridoxal 5'-phosphate + 0.000223 Riboflavin C17H20N4O6 + 0.215792 L-Serine + 0.004338 Sulfate + 0.000223 5,6,7,8-Tetrahydrofolate + 0.000223 Thiamine diphosphate + 0.253687 L-Threonine + 0.056843 L-Tryptophan + 0.137896 L-Tyrosine + 0.1 Undecaprenyl-diphospho-N-acetylmuramoyl-(N-acetylglucosamine)-L-ala-D-glu-meso-2,6-diaminopimeloyl-D-ala-D-ala + 0.144104 UTP + 0.423162 L-Valine + 0.000341 Zinc → 53.95 ADP + 53.95 H+ + 53.9457 Phosphate + 0.773903 Diphosphate  (cytosol)

13. Acetolactate synthase (ACLSb_1)
   2-(alpha-Hydroxyethyl)thiamine diphosphate + Pyruvate → (S)-2-Acetolactate + H+ + Thiamine diphosphate  (cytosol)
   Genes: k141_27_2 and k141_27_3 and k141_76_124

14. L-alanine dehydrogenase (ALAD_L2)
   2 H+ + NADH + Ammonia + Pyruvate → L-Alanine + H2O + NAD+  (cytosol)
   Genes: k141_72_61

15. CTP synthase (NH3) (CTPS1_2)
   ATP + Ammonia + UTP → ADP + CTP + H+ + Phosphate  (cytosol)
   Genes: k141_57_4

16. Cysteine lyase (nadph) (CYSLY3)
   L-Cysteine + H+ + NADPH → L-Alanine + Hydrogen sulfide + NADP+  (cytosol)
   Genes: k141_57_39

17. DCMP deaminase (DCMPDA_1)
   DCMP + H2O → DUMP + Ammonia  (cytosol)
   Genes: k141_13_30

18. 1 4 dihydroxy 2 naphthoate octaprenyltransferase (DHNAOT_1)
   1,4-Dihydroxy-2-naphthoate + NAD+ + All-trans-Octaprenyl diphosphate → 2-Demethylmenaquinone 8 + CO2 + NADH + Diphosphate  (cytosol)

19. Flavodoxin reductase (NADPH) (FLDR), EC 1.19.1.1
   Flavodoxin (oxidized) - obsolete + H+ + NADPH → Flavodoxin (reduced) - obsolete + NADP+  (cytosol)

20. Aldose 1 epimerase (GALM)
   D-Galactose ⇌ Alpha D galactose  (cytosol)

21. Galactokinase (GALK2)
   Alpha D galactose + ATP → ADP + Alpha-D-Galactose 1-phosphate + H+  (cytosol)
   Genes: k141_65_105

22. Glutamine synthetase (GLNS_1)
   ATP + L-Glutamate + Ammonia → ADP + L-Glutamine + Phosphate  (cytosol)
   Genes: k141_13_70

23. Glutamyl tRNA synthetase (GLUTRS_2)
   ATP + L-Glutamate + TRNA (Glu) → AMP + L-Glutamyl-tRNA(Glu) + Diphosphate  (cytosol)
   Genes: k141_74_52

24. Glycine oxidoreductase (NADH) (GOR1)
   Glyoxylate + 2 H+ + NADH + Ammonia → Glycine + H2O + NAD+  (cytosol)
   Genes: k141_72_61

25. Glutaredoxin reductase (GRXR), EC 1.8.4.2
   Glutaredoxin (oxidized) + 2 Reduced glutathione → Glutaredoxin (reduced) + Oxidized glutathione  (cytosol)

26. Carboxylic acid dissociation (H2CO3D2)
   H+ + Bicarbonate ⇌ Carbonic acid  (cytosol)
   Genes: none (spontaneous)

27. Histidinol dehydrogenase (HISTDa_1)
   L-Histidinol + NAD+ → 2 H+ + L-Histidinal + NADH  (cytosol)
   Genes: k141_44_116

28. Histidinal dehydrogenase (HISTDb_1)
   H2O + L-Histidinal + NAD+ → H+ + L-Histidine + NADH  (cytosol)
   Genes: k141_44_116

29. Hydroxymethylbilane synthase (HMBS_1)
   H2O + 4 Porphobilinogen → 4 H+ + Hydroxymethylbilane + 4 Ammonia  (cytosol)

30. NADH peroxidase (NADHPO), EC 1.11.1.1
   Hydrogen peroxide + H+ + NADH → 2 H2O + NAD+  (cytosol)
   Genes: k141_76_7 or (k141_15_1 and k141_15_2)

31. NADH oxidase (NOX), EC 1.6.3.1, 1.6.3.3
   H+ + NADH + O2 → Hydrogen peroxide + NAD+  (cytosol)
   Genes: k141_76_7

32. L-threonine deaminase (THRD_L_1)
   L-Threonine → 2-Oxobutanoate + H+ + Ammonia  (cytosol)
   Genes: k141_57_15

33. Thymidine kinase GTPThymidine (TMDK2)
   GTP + Thymidine → DTMP + GDP + H+  (cytosol)
   Genes: k141_76_19

34. Tryptophan synthase (TRPS3_1)
   C'-(3-Indolyl)-glycerol 3-phosphate → Glyceraldehyde 3-phosphate + Indole  (cytosol)
   Genes: k141_26_27 and k141_26_28

35. Tryptophan synthase (TRPS2_1)
   Indole + L-Serine ⇌ H2O + L-Tryptophan  (cytosol)
   Genes: k141_26_27 and k141_26_28

36. Aromatic amino acid aminotransferase phenylalanine (araphe3)
   Indolepyruvate + L-Phenylalanine ⇌ Phenylpyruvate + L-Tryptophan  (cytosol)
   Genes: k141_68_31

37. Aromatic amino acid aminotransferase phenylalanine (araphe1)
   4-Methyl-2-oxopentanoate + L-Phenylalanine ⇌ L-Leucine + Phenylpyruvate  (cytosol)
   Genes: k141_68_31

38. Aromatic amino acid aminotransferase tryptophan (aratry1)
   4-Methyl-2-oxopentanoate + L-Tryptophan ⇌ Indolepyruvate + L-Leucine  (cytosol)
   Genes: k141_68_31

39. Aromatic amino acid aminotransferase tryptophan (aratry2)
   (S)-3-Methyl-2-oxopentanoate + L-Tryptophan ⇌ L-Isoleucine + Indolepyruvate  (cytosol)
   Genes: k141_68_31

40. Aromatic amino acid aminotransferase phenylalanine (araphe2)
   (S)-3-Methyl-2-oxopentanoate + L-Phenylalanine ⇌ L-Isoleucine + Phenylpyruvate  (cytosol)
   Genes: k141_68_31

41. Aromatic amino acid aminotransferase tyrosine (aratyr2)
   (S)-3-Methyl-2-oxopentanoate + L-Tyrosine ⇌ 3-(4-Hydroxyphenyl)pyruvate + L-Isoleucine  (cytosol)
   Genes: k141_68_31

42. Aromatic amino acid aminotransferase tyrosine (aratyr1)
   4-Methyl-2-oxopentanoate + L-Tyrosine ⇌ 3-(4-Hydroxyphenyl)pyruvate + L-Leucine  (cytosol)
   Genes: k141_68_31

43. Aromatic amino acid aminotransferase tyrosine (aratyr3)
   Phenylpyruvate + L-Tyrosine ⇌ 3-(4-Hydroxyphenyl)pyruvate + L-Phenylalanine  (cytosol)
   Genes: k141_68_31

44. Aromatic amino acid aminotransferase tyrosine (aratyr4)
   Indolepyruvate + L-Tyrosine ⇌ 3-(4-Hydroxyphenyl)pyruvate + L-Tryptophan  (cytosol)
   Genes: k141_68_31

45. Urease (UREA_1)
   H2O + Urea → CO2 + 2 Ammonia  (cytosol)
   Genes: k141_57_141 and k141_57_142 and k141_57_143 and k141_57_145 and k141_57_146